One subsystem of AGORA2 Escherichia coli O104 H4 str 11 03943, a genome-scale metabolic model of Escherichia coli O104 H4 str 11 03943, version 2.01: 20 reactions and 16 genes.

1. 1-deoxy-D-xylulose 5-phosphate synthase, EC 4.1.3.37
   Glyceraldehyde 3-phosphate + H+ + Pyruvate → CO2 + 1-deoxy-D-xylulose 5-phosphate  (cytosol)
   Genes: 1240777.3.3429.peg

2. 1-deoxy-D-xylulose reductoisomerase, reversible, EC 1.1.1.267
   1-deoxy-D-xylulose 5-phosphate + H+ + NADPH ⇌ 2-C-methyl-D-erythritol 4-phosphate + NADP+  (cytosol)
   Genes: BAE63_RS13760 or WP_000811923.1

3. 2-C-methyl-D-erythritol 4-phosphate cytidylyltransferase, EC 2.7.7.60
   2-C-methyl-D-erythritol 4-phosphate + CTP + H+ → 4-(cytidine 5-diphospho)-2-C-methyl-D-erythritol + Diphosphate  (cytosol)
   Genes: WP_000246138.1 or BAE63_RS01535

4. 4-(cytidine 5-diphospho)-2-C-methyl-D-erythritol kinase, EC 2.7.1.148
   4-(cytidine 5-diphospho)-2-C-methyl-D-erythritol + ATP → 2-phospho-4-(cytidine 5-diphospho)-2-C-methyl-D-erythritol + ADP + H+  (cytosol)
   Genes: BAE63_RS01165

5. 2-C-methyl-D-erythritol 2,4-cyclodiphosphate synthase, EC 4.6.1.12
   2-phospho-4-(cytidine 5-diphospho)-2-C-methyl-D-erythritol → 2-C-methyl-D-erythritol 2,4-cyclodiphosphate + CMP  (cytosol)
   Genes: WP_001219242.1 or BAE63_RS01530

6. 2C-methyl-D-erythritol 2,4 cyclodiphosphate dehydratase, EC 1.17.7.1
   2-C-methyl-D-erythritol 2,4-cyclodiphosphate + NADH → 1-hydroxy-2-methyl-2-(E)-butenyl 4-diphosphate + H2O + NAD+  (cytosol)
   Genes: BAE63_RS26725

7. 1-hydroxy-2-methyl-2-(E)-butenyl 4-diphosphate reductase (dmpp), EC 1.17.1.2
   1-hydroxy-2-methyl-2-(E)-butenyl 4-diphosphate + H+ + NADH → Dimethylallyl diphosphate + H2O + NAD+  (cytosol)
   Genes: WP_001166395.1 or BAE63_RS13035

8. Dimethylallyl-diphosphate:aspulvinone-E dimethylallyltransferase
   Aspulvinone E + 2 Dimethylallyl diphosphate ⇌ Aspulvinone H + 2 Diphosphate  (cytosol)
   Genes: BAE63_RS10655

9. 4-hydroxy-3-methylbut-2-enyl diphosphate reductase (NADP), reversible, EC 1.17.1.2
   1-hydroxy-2-methyl-2-(E)-butenyl 4-diphosphate + H+ + NADPH ⇌ Dimethylallyl diphosphate + H2O + NADP+  (cytosol)
   Genes: WP_001166395.1 or BAE63_RS13035

10. dimethylallyl-diphosphate:leachianone-G 2-dimethylallyltransferase
   Dimethylallyl diphosphate + Leachianone G ⇌ Diphosphate + Sophoraflavanone G  (cytosol)
   Genes: BAE63_RS11575

11. dimethylallyl-diphosphate:naringenin 8-dimethylallyltransferase
   Dimethylallyl diphosphate + Naringenin ⇌ Flavaprenin + Diphosphate  (cytosol)
   Genes: BAE63_RS08695

12. 1-hydroxy-2-methyl-2-(E)-butenyl 4-diphosphate reductase (ipdp), EC 1.17.1.2
   1-hydroxy-2-methyl-2-(E)-butenyl 4-diphosphate + H+ + NADH → H2O + Isopentenyl diphosphate + NAD+  (cytosol)
   Genes: WP_001166395.1 or BAE63_RS13035

13. geranylgeranyltranstransferase, EC 2.5.1.81
   2-trans,6-trans,10-trans-geranylgeranyl diphosphate(3-) + Isopentenyl diphosphate → all-trans-Pentaprenyl diphosphate + Diphosphate  (cytosol)
   Genes: BAE63_RS04385

14. trans-pentaprenyltranstransferase, EC 2.5.1.90
   Isopentenyl diphosphate + all-trans-Pentaprenyl diphosphate → all-trans-Hexaprenyl diphosphate + Diphosphate  (cytosol)
   Genes: BAE63_RS04385

15. trans-hexaprenyltranstransferase, EC 2.5.1.30
   all-trans-Hexaprenyl diphosphate + Isopentenyl diphosphate → all-trans-Heptaprenyl diphosphate + Diphosphate  (cytosol)
   Genes: BAE63_RS04385

16. all-trans-Heptaprenyltransferase, EC 2.5.1.90
   all-trans-Heptaprenyl diphosphate + Isopentenyl diphosphate → all-trans-Octaprenyl diphosphate + Diphosphate  (cytosol)
   Genes: BAE63_RS04385

17. prenyl transferase, EC 2.5.1.30
   Farnesyl diphosphate + 4 Isopentenyl diphosphate → all-trans-Heptaprenyl diphosphate + 4 Diphosphate  (cytosol)

18. isopentenyl-diphosphateNAD(P)+ oxidoreductase, EC 1.17.1.2
   1-hydroxy-2-methyl-2-(E)-butenyl 4-diphosphate + H+ + NADPH → H2O + Isopentenyl diphosphate + NADP+  (cytosol)
   Genes: WP_001166395.1 or BAE63_RS13035

19. S-prenyl-L-cysteine:oxygen oxidoreductase
   H2O + O2 + Prenyl-L-cysteine → L-cysteine + Hydrogen peroxide + Prenal  (cytosol)
   Genes: WP_001295196.1

20. solanesyl-diphosphate:4-hydroxybenzoate nonaprenyltransferase
   4-hydroxybenzoate + all-trans-Nonaprenyl diphosphate; solanesyl diphosphate ⇌ Nonaprenyl-4-hydroxybenzoate + Diphosphate  (cytosol)
   Genes: BAE63_RS10655

Genes: BAE63_RS01165, BAE63_RS10655, WP_001166395.1, BAE63_RS13035, BAE63_RS13760, WP_000811923.1, 1240777.3.3429.peg, BAE63_RS04385, BAE63_RS11575, BAE63_RS26725, WP_001219242.1, BAE63_RS01530, WP_000246138.1, BAE63_RS01535, BAE63_RS08695, WP_001295196.1

Subsystem: Terpenoid backbone biosynthesis